One subsystem of gapfilled_cpd00002_c0 (C-CoMP-STC/GEM-mit1002), a genome-scale metabolic model of an organism or community that the file does not name: 18 reactions and 14 genes.
The model file names no subsystems; reactions are grouped by the subsystem or pathway that their identifiers have in BiGG, VMH, KEGG or MetaCyc, so a group may be only a fragment of its pathway.

1. 5-Amino-2-oxopentanoate:2-oxoglutarate aminotransferase, EC 2.6.1.9
   2-Oxoglutarate + L-histidinol-phosphate <-> L-Glutamate + imidazole acetol-phosphate  (cytosol)
   Genes: 2548

2. N-Formimino-L-glutamate formiminohydrolase, EC 3.5.3.8
   L-Glutamate + Formamide -> H2O + N-Formimino-L-glutamate  (cytosol)
   Genes: 878

3. N-Formimino-L-glutamate iminohydrolase, EC 3.5.3.13
   H2O + N-Formimino-L-glutamate <-> NH3 + N-Formyl-L-glutamate  (cytosol)

4. N-Formyl-L-glutamate amidohydrolase, EC 3.5.1.68
   H2O + N-Formyl-L-glutamate <-> L-Glutamate + Formate  (cytosol)

5. 5-Formiminotetrahydrofolate:L-glutamate N-formiminotransferase, EC 2.1.2.5
   L-Glutamate + 5-Formiminotetrahydrofolate <-> Tetrahydrofolate + N-Formimino-L-glutamate  (cytosol)

6. 1-(5-phospho-D-ribosyl)-ATP:diphosphate phospho-alpha-D-ribosyl-transferase, EC 2.4.2.17
   ATP + PRPP -> PPi + H+ + Phosphoribosyl-ATP  (cytosol)
   Genes: 2546

7. Phosphoribosyl-ATP pyrophosphohydrolase, EC 3.6.1.31
   H2O + Phosphoribosyl-ATP -> PPi + 2 H+ + Phosphoribosyl-AMP  (cytosol)
   Genes: 2553

8. 1-(5-phospho-D-ribosyl)-AMP 1,6-hydrolase, EC 3.5.4.19
   H2O + Phosphoribosyl-AMP <-> phosphoribosylformiminoaicar-phosphate  (cytosol)
   Genes: 2553

9. N-(5'-Phospho-D-ribosylformimino)-5-amino-1- (5''-phospho-D-ribosyl)-4-imidazolecarboxamide ketol-isomerase, EC 5.3.1.16
   H+ + phosphoribosylformiminoaicar-phosphate <-> phosphoribulosylformimino-AICAR-phosphate  (cytosol)
   Genes: 2551

10. Imidazole-glycerol-3-phosphate synthase, EC 2.4.2.-, 4.1.3.-, 4.3.2.10
   L-Glutamine + phosphoribulosylformimino-AICAR-phosphate -> L-Glutamate + 2 H+ + D-erythro-imidazol-glycerol-phosphate + AICAR  (cytosol)
   Genes: 2550 or 2552

11. D-erythro-1-(Imidazol-4-yl)glycerol 3-phosphate hydro-lyase, EC 4.2.1.19
   D-erythro-imidazol-glycerol-phosphate -> H2O + imidazole acetol-phosphate  (cytosol)
   Genes: 2549

12. L-Histidinol-phosphate phosphohydrolase, EC 3.1.3.15
   H2O + L-histidinol-phosphate -> Phosphate + L-Histidinol  (cytosol)
   Genes: 2549

13. L-Histidinol:NAD+ oxidoreductase, EC 1.1.1.23
   NAD + L-Histidinol <-> NADH + H+ + L-Histidinal  (cytosol)
   Genes: 2547

14. L-Histidinal:NAD+ oxidoreductase, EC 1.1.1.23
   H2O + NAD + L-Histidinal -> NADH + 2 H+ + L-Histidine  (cytosol)
   Genes: 2547

15. L-histidine ammonia-lyase (urocanate-forming), EC 4.3.1.3
   L-Histidine -> NH3 + Urocanate  (cytosol)
   Genes: 882

16. 4,5-Dihydro-4-oxo-5-imidazolepropanoate hydro-lyase, EC 4.2.1.49
   H+ + 4-Imidazolone-5-propanoate <-> H2O + Urocanate  (cytosol)
   Genes: 881

17. 4-imidazolone-5-propanoate amidohydrolase, EC 3.5.2.7
   H2O + H+ + 4-Imidazolone-5-propanoate -> N-Formimino-L-glutamate  (cytosol)
   Genes: 879

18. Imidazole acetaldehyde:NAD+ oxidoreductase, EC 1.2.1.3
   H2O + NAD + Imidazole acetaldehyde -> NADH + 2 H+ + 4-Imidazoleacetate  (cytosol)
   Genes: 517 or 3212

Genes: 2548, 882, 2546, 2549, 2547, 2553, 2551, 879, 2550, 2552, 517, 3212, 878, 881

Subsystem: Histidine metabolism